Lipoic acid metabolism in Nitrosomonas europaea (strain ATCC 19718 / NBRC 14298)
Subsystem of Path2Models BMID000000141407, a genome-scale metabolic model of Nitrosomonas europaea (strain ATCC 19718 / NBRC 14298). It holds 4 reactions and 2 genes.
The model assigns no subsystems; reactions are grouped by the KEGG pathway of their KEGG reaction, so a group may be only a fragment of its pathway. Arrows are two-way because the pipeline did not curate directions.

reaction | equation | compartment | EC | gene rule | PMID
MNXR60506_i: protein N6-(octanoyl)lysine:sulfur sulfurtransferase | 2 5'-deoxyadenosine + 2 L-methionine zwitterion + a [lipoyl-carrier protein] N6-lipoyl-L-lysine <=> 2 S-adenosyl-L-methionine + Protein N6-(octanoyl)lysine + 2 a sulfur acceptor | intracellular | 2.8.1.8 | NE1489 | -
MNXR48828_i: octanoyl-[acp]:protein N6-octanoyltransferase | apoprotein + octanoyl-[acyl-carrier protein] <=> Protein N6-(octanoyl)lysine + holo-[acyl-carrier protein] | intracellular | 2.3.1.181 | NE1488 | -
MNXR60508_i: lipoyl-[acp]:protein N6-lipoyltransferase | holo-[acyl-carrier protein] + a [lipoyl-carrier protein] N6-lipoyl-L-lysine <=> Lipoyl-[acp] + apoprotein | intracellular | 2.3.1.181 | NE1488 | -
MNXR60507_i: octanoyl-[acp]:sulfur sulfurtransferase | 2 5'-deoxyadenosine + 2 L-methionine zwitterion + Lipoyl-[acp] <=> 2 S-adenosyl-L-methionine + 2 a sulfur acceptor + octanoyl-[acyl-carrier protein] | intracellular | 2.8.1.8 | NE1489 | -

Genes: NE1489, NE1488